Mycobacterium_fortuitum_subsp_fortuitum_DSM_46621 (opencobra/cobratoolbox), a genome-scale metabolic model of Mycolicibacterium fortuitum: subsystems with one or two reactions

Polycyclic aromatic hydrocarbon degradation
- Nicotinamide adenine dinucleotide - reduced + O2 + 2 proton + 1-Hydroxy-2-naphthoate ⇌ Water + Nicotinamide adenine dinucleotide + carbon dioxide + 1,2-Naphthalenediol in the cytosol. Salicylate hydroxylase (EC 1.14.13.1), encoded by g.25575.CDS.2673 or g.25575.CDS.3243 or g.25575.CDS.4678.
- Nicotinamide adenine dinucleotide - reduced + O2 + proton + Salicylic acid, o-Hydroxybenzoic acid ⇌ Water + Nicotinamide adenine dinucleotide + carbon dioxide + Catechol in the cytosol. salicylate,NADH:oxygen oxidoreductase (1-hydroxylating, decarboxylating), encoded by g.25575.CDS.2673 or g.25575.CDS.4678 or g.25575.CDS.3243.

Bile acid metabolism
- Nicotinamide adenine dinucleotide [cytosol] + Cholate [extracellular space] ⇌ Nicotinamide adenine dinucleotide - reduced [cytosol] + proton [cytosol] + 3-Dehydrocholate [extracellular space]. 3-alpha hydroxysteroid dehydrogenase, NAD+ dependent, cholate specific, encoded by 1214102.3.peg.310 or 1214102.3.peg.4679.
- Nicotinamide adenine dinucleotide [cytosol] + chenodeoxycholate [extracellular space] ⇌ Nicotinamide adenine dinucleotide - reduced [cytosol] + proton [cytosol] + 3-Dehydrochenodeoxycholate [extracellular space]. 3-alpha hydroxysteroid dehydrogenase, NAD+ dependent, chenodeoxycholate specific, encoded by 1214102.3.peg.310 or 1214102.3.peg.4679.

Benzoate degradation
- proton + 2-Carboxy-2,5-dihydro-5-oxofuran-2-acetate → carbon dioxide + 5-Oxo-4,5-dihydrofuran-2-acetate in the cytosol. 4-carboxymuconolactone decarboxylase (EC 4.1.1.44), encoded by g.25575.CDS.1761 or g.25575.CDS.1208 or g.25575.CDS.1242 or g.25575.CDS.685.
- Water + 5-Oxo-4,5-dihydrofuran-2-acetate → proton + 3-Oxoadipate in the cytosol. 3-oxoadipate enol-lactone hydrolase (EC 3.1.1.24), encoded by g.25575.CDS.2680 or g.25575.CDS.1875 or g.25575.CDS.3415.

tRNA Charging
- proton + Nicotinamide adenine dinucleotide phosphate - reduced + L-Glutamyl-tRNA(Glu) → Nicotinamide adenine dinucleotide phosphate + L-Glutamate 1-semialdehyde + tRNA (Glu) in the cytosol. glutamyl-tRNA reductase (EC 1.2.1.70), encoded by g.25575.CDS.1730.
- L-glutamate(1-) + ATP + tRNA (Glu) → AMP + Diphosphate + L-Glutamyl-tRNA(Glu) in the cytosol. Glutamyl-tRNA synthetase (EC 6.1.1, 6.1.1.17, 6.1.1.24), encoded by g.25575.CDS.1345.

Tetrahydrobiopterin metabolism
- Water + GTP → proton + 7,8-dihydroneopterin 3'-triphosphate(4-) + Formate in the cytosol. GTP cyclohydrolase I (EC 3.5.4.16), encoded by 1214102.3.peg.5883.
- 4a-hydroxytetrahydrobiopterin → Water + 6,7-dihydrobiopterin in the cytosol. Tetrahydrobiopterin-4a-carbinolamine dehydratase, encoded by g.25575.CDS.4773 or g.25575.CDS.1475.

Biosynthesis of siderophore group nonribosomal peptides
- Water + Isochorismate → pyruvate + 2,3-Dihydro-2,3-dihydroxybenzoate in the cytosol. isochorismatase (EC 3.3.2.1), encoded by g.25575.CDS.5933 or g.25575.CDS.4039 or g.25575.CDS.2896 or g.25575.CDS.4841.

Taurine and hypotaurine metabolism
- proton + L-cysteate(1-) → carbon dioxide + Taurine in the cytosol. 3-Sulfoalanine carboxy-lyase (EC 4.1.1.15, 4.1.1.29), encoded by g.25575.CDS.5273.

Methane metabolism
- Reduced coenzyme F420 + 5,10-Methylenetetrahydromethanopterin ⇌ Coenzyme F420 + 5-Methyl-5,6,7,8-tetrahydromethanopterin in the cytosol. 5,10-Methylenetetrahydromethanopterin:coenzyme-F420 oxidoreductase, encoded by g.25575.CDS.223.

Squalene and cholesterol synthesis
- ATP + (R)-mevalonate → proton + ADP + (R)-5-phosphonatomevalonate(3-) in the cytosol. mevalonate kinase (atp) cytosol, encoded by g.25575.CDS.386.

O-Glycan degradation
- Water + GT1b → N-acetylneuraminate + GD1b in the cytosol. sialidase; cytosol (NEU2), encoded by g.25575.CDS.3751.

Vitamin A metabolism
- Nicotinamide adenine dinucleotide + All-trans-Retinol ⇌ Nicotinamide adenine dinucleotide - reduced + proton + All-trans-Retinal in the cytosol. retinol dehydrogenase (all-trans) (EC 1.1.1.1, 1.1.1.105), encoded by g.25575.CDS.4726 or g.25575.CDS.327 or g.25575.CDS.508 or g.25575.CDS.3131 or g.25575.CDS.280 or g.25575.CDS.1100 or g.25575.CDS.5086 or g.25575.CDS.2960 or g.25575.CDS.2424 or g.25575.CDS.1302 or g.25575.CDS.1018 or g.25575.CDS.194 or g.25575.CDS.372 or g.25575.CDS.5985 or g.25575.CDS.5038 or g.25575.CDS.938 or g.25575.CDS.74 or g.25575.CDS.5843.

Bile acid synthesis
- Water + choloyl-CoA(4-) → proton + Coenzyme A + Cholate in the cytosol. RE1834, encoded by g.25575.CDS.5795.
- Nicotinamide adenine dinucleotide + 5beta-cholestane-3alpha,7alpha,26-triol ⇌ Nicotinamide adenine dinucleotide - reduced + proton + 3alpha,7alpha-dihydroxy-5beta-cholestan-26-al in the cytosol. alcohol dehydrogenase Bile acid biosynthesis EC:1.1.1.1, encoded by g.25575.CDS.5985 or g.25575.CDS.5038 or g.25575.CDS.938 or g.25575.CDS.74 or g.25575.CDS.5843 or g.25575.CDS.1100 or g.25575.CDS.5086 or g.25575.CDS.2960 or g.25575.CDS.2424 or g.25575.CDS.1302 or g.25575.CDS.372 or g.25575.CDS.194 or g.25575.CDS.1018 or g.25575.CDS.327 or g.25575.CDS.508 or g.25575.CDS.3131 or g.25575.CDS.280 or g.25575.CDS.4726.

Selenoamino acid metabolism
- Water + Se-Adenosylselenohomocysteine → Adenosine + Selenohomocysteine in the cytosol. Se-Adenosylselenohomocysteine hydrolase (EC 3.3.1.1), encoded by g.25575.CDS.5933 or g.25575.CDS.4039 or g.25575.CDS.2896 or g.25575.CDS.4841.
- L-serine + Selenohomocysteine → Water + Selenocystathionine in the cytosol. selanocystathionine beta-synthase (EC 4.2.1.22), encoded by g.25575.CDS.5640.

Steroid metabolism
- Water + 3beta-hydroxyandrost-5-en-17-one 3-sulfate(1-) → proton + sulfate + 3beta-hydroxyandrost-5-en-17-one in the cytosol. Steryl-sulfatase (EC 3.1.6.2), encoded by g.25575.CDS.300.

Plant polysaccharide degradation
- Water + Sucrose → D-glucose + D-Fructose in the cytosol. sucrose hydrolyzing enzyme (EC 2.4.1.10, 2.4.1.4, 2.4.1.9), encoded by g.25575.CDS.1884.

CoA catabolism
- ATP + N-[(R)-pantothenoyl]-L-cysteinate ⇌ proton + ADP + N-((R)-4-Phosphopantothenoyl)-L-cysteine in the cytosol. ATP:pantothenate 4-phosphotransferase Pantothenate and CoA biosynthesis EC:2.7.1.33, encoded by g.25575.CDS.1366 or g.25575.CDS.3163.